# 2-Oxocarboxylic acid metabolism - Achromobacter pestifer
KEGG pathway apes01210
Organism: Achromobacter pestifer (Prokaryotes > Bacteria > Betaproteobacteria > Achromobacter)
Derived from the reference map by orthology, which does not show that the pathway is active here.
Class: Pathway map

[Valine/isoleucine biosynthesis, pyruvate => valine / 2-oxobutanoate => isoleucine (module M00019, complete in this genome)]
1) Pyruvate => (S)-2-Acetolactate. (S)-2-Acetolactate + CO2 <=> 2 Pyruvate (R00226, EC 2.2.1.6). Catalysed by acetolactate synthase I/II/III large subunit: FOC84_06600, FOC84_08355, FOC84_09825, ilvB (FOC84_12515), FOC84_18330, FOC84_18680, FOC84_20745, FOC84_20875, FOC84_22500, FOC84_30215, FOC84_30240, FOC84_30485; acetolactate synthase I/III small subunit: ilvN (FOC84_06595).
2) (S)-2-Acetolactate <=> 3-Hydroxy-3-methyl-2-oxobutanoic acid (R05071, EC 1.1.1.86). Catalysed by ketol-acid reductoisomerase: ilvC (FOC84_06590).
3) 3-Hydroxy-3-methyl-2-oxobutanoic acid => (R)-2,3-Dihydroxy-3-methylbutanoate. (R)-2,3-Dihydroxy-3-methylbutanoate + NADP+ <=> 3-Hydroxy-3-methyl-2-oxobutanoic acid + NADPH + H+ (R04440, EC 1.1.1.86). Catalysed by ketol-acid reductoisomerase: ilvC.
* Alternative to steps 2-3: (S)-2-Acetolactate => (R)-2,3-Dihydroxy-3-methylbutanoate. (R)-2,3-Dihydroxy-3-methylbutanoate + NADP+ <=> (S)-2-Acetolactate + NADPH + H+ (R04439, EC 1.1.1.86). Catalysed by ketol-acid reductoisomerase: ilvC.
4) (R)-2,3-Dihydroxy-3-methylbutanoate => 3-Methyl-2-oxobutanoic acid. (R)-2,3-Dihydroxy-3-methylbutanoate <=> 3-Methyl-2-oxobutanoic acid + H2O (R04441, EC 4.2.1.9). Catalysed by dihydroxy-acid dehydratase: ilvD (FOC84_08560), ilvD (FOC84_15760), FOC84_26560.
5) 3-Methyl-2-oxobutanoic acid <=> L-Valine. L-Valine + 2-Oxoglutarate <=> 3-Methyl-2-oxobutanoic acid + L-Glutamate (R01214, EC 2.6.1.42). Catalysed by branched-chain amino acid aminotransferase: FOC84_05050, FOC84_07340.
6) New starting compound: 2-Oxobutanoate => (S)-2-Aceto-2-hydroxybutanoate. Pyruvate + 2-Oxobutanoate <=> (S)-2-Aceto-2-hydroxybutanoate + CO2 (R08648, EC 2.2.1.6). Catalysed by acetolactate synthase I/II/III large subunit: FOC84_06600, FOC84_08355, FOC84_09825, ilvB, FOC84_18330, FOC84_18680, FOC84_20745, FOC84_20875, FOC84_22500, FOC84_30215, FOC84_30240, FOC84_30485; acetolactate synthase I/III small subunit: ilvN.
7) (S)-2-Aceto-2-hydroxybutanoate <=> (R)-3-Hydroxy-3-methyl-2-oxopentanoate (R05069, EC 1.1.1.86). Catalysed by ketol-acid reductoisomerase: ilvC.
8) (R)-3-Hydroxy-3-methyl-2-oxopentanoate => (R)-2,3-Dihydroxy-3-methylpentanoate. (R)-2,3-Dihydroxy-3-methylpentanoate + NADP+ <=> (R)-3-Hydroxy-3-methyl-2-oxopentanoate + NADPH + H+ (R05068, EC 1.1.1.86). Catalysed by ketol-acid reductoisomerase: ilvC.
9) (R)-2,3-Dihydroxy-3-methylpentanoate => (S)-3-Methyl-2-oxopentanoic acid. (R)-2,3-Dihydroxy-3-methylpentanoate <=> (S)-3-Methyl-2-oxopentanoic acid + H2O (R05070, EC 4.2.1.9). Catalysed by dihydroxy-acid dehydratase: ilvD, FOC84_26560.
10) (S)-3-Methyl-2-oxopentanoic acid <=> L-Isoleucine. L-Isoleucine + 2-Oxoglutarate <=> (S)-3-Methyl-2-oxopentanoic acid + L-Glutamate (R02199, EC 2.6.1.42). Catalysed by branched-chain amino acid aminotransferase: FOC84_05050, FOC84_07340.

[Citrate cycle, first carbon oxidation, oxaloacetate => 2-oxoglutarate (module M00010, complete in this genome)]
1) Oxaloacetate + Acetyl-CoA => Citrate. Citrate + CoA <=> Acetyl-CoA + H2O + Oxaloacetate (R00351, EC 2.3.3.1, 2.3.3.5). Catalysed by citrate synthase: FOC84_04425, FOC84_09970, FOC84_18500, FOC84_28860, FOC84_30035; 2-methylcitrate synthase: prpC (FOC84_04470).
2) Citrate => Isocitrate. Citrate <=> cis-Aconitate + H2O (R01325, EC 4.2.1.3). Catalysed by aconitate hydratase 2 / 2-methylisocitrate dehydratase: acnB (FOC84_23760); aconitate hydratase A / 2-methylisocitrate dehydratase: acnA (FOC84_15380), acnA (FOC84_19410), acnA (FOC84_23685). Then: Isocitrate <=> cis-Aconitate + H2O (R01900, EC 4.2.1.3). Catalysed by aconitate hydratase 2 / 2-methylisocitrate dehydratase: acnB; aconitate hydratase A / 2-methylisocitrate dehydratase: acnA. Alternatively: Citrate <=> Isocitrate (R01324, EC 4.2.1.3). Catalysed by aconitate hydratase 2 / 2-methylisocitrate dehydratase: acnB; aconitate hydratase A / 2-methylisocitrate dehydratase: acnA.
3) Isocitrate => 2-Oxoglutarate. Isocitrate + NADP+ <=> Oxalosuccinate + NADPH + H+ (R01899, EC 1.1.1.42). Catalysed by isocitrate dehydrogenase: icd (FOC84_06945), FOC84_30270. Then: Oxalosuccinate <=> 2-Oxoglutarate + CO2 (R00268, EC 1.1.1.42). Catalysed by isocitrate dehydrogenase: icd, FOC84_30270. Alternatively: Isocitrate + NADP+ <=> 2-Oxoglutarate + CO2 + NADPH + H+ (R00267, EC 1.1.1.42). Catalysed by isocitrate dehydrogenase: icd, FOC84_30270.

[Ornithine biosynthesis, glutamate => ornithine (module M00028, complete in this genome)]
1) L-Glutamate => N-Acetyl-L-glutamate. Acetyl-CoA + L-Glutamate <=> CoA + N-Acetyl-L-glutamate (R00259, EC 2.3.1.1). Catalysed by glutamate N-acetyltransferase / amino-acid N-acetyltransferase: argJ (FOC84_15920); amino-acid N-acetyltransferase: argA (FOC84_02530).
2) N-Acetyl-L-glutamate => N-Acetyl-L-glutamate 5-phosphate. ATP + N-Acetyl-L-glutamate <=> ADP + N-Acetyl-L-glutamate 5-phosphate (R02649, EC 2.7.2.8). Catalysed by acetylglutamate kinase: argB (FOC84_14425).
3) N-Acetyl-L-glutamate 5-phosphate => N-Acetyl-L-glutamate 5-semialdehyde. N-Acetyl-L-glutamate 5-semialdehyde + Orthophosphate + NADP+ <=> N-Acetyl-L-glutamate 5-phosphate + NADPH + H+ (R03443, EC 1.2.1.38). Catalysed by N-acetyl-gamma-glutamyl-phosphate reductase: FOC84_09205, argC (FOC84_30525).
4) N-Acetyl-L-glutamate 5-semialdehyde => N-Acetylornithine. N-Acetylornithine + 2-Oxoglutarate <=> N-Acetyl-L-glutamate 5-semialdehyde + L-Glutamate (R02283, EC 2.6.1.11). Catalysed by acetylornithine/N-succinyldiaminopimelate aminotransferase: FOC84_02685, FOC84_12430.
5) N-Acetylornithine => L-Ornithine. N-Acetylornithine + H2O <=> Acetate + L-Ornithine (R00669, EC 3.5.1.16). Catalysed by acetylornithine deacetylase: argE (FOC84_04960), argE (FOC84_08085), argE (FOC84_18340), argE (FOC84_30440). Alternatively: N-Acetylornithine + L-Glutamate <=> L-Ornithine + N-Acetyl-L-glutamate (R02282, EC 2.3.1.35). Catalysed by glutamate N-acetyltransferase / amino-acid N-acetyltransferase: argJ.

[Leucine biosynthesis, 2-oxoisovalerate => 2-oxoisocaproate (module M00432, complete in this genome)]
1) 3-Methyl-2-oxobutanoic acid + Acetyl-CoA => alpha-Isopropylmalate. alpha-Isopropylmalate + CoA <=> Acetyl-CoA + 3-Methyl-2-oxobutanoic acid + H2O (R01213, EC 2.3.3.13). Catalysed by 2-isopropylmalate synthase: leuA (FOC84_12110), FOC84_15750.
2) alpha-Isopropylmalate => (2R,3S)-3-Isopropylmalate. alpha-Isopropylmalate <=> 2-Isopropylmaleate + H2O (R03968, EC 4.2.1.33). Catalysed by 3-isopropylmalate/(R)-2-methylmalate dehydratase large subunit: leuC (FOC84_01745), leuC (FOC84_14025), leuC (FOC84_30010), FOC84_32330; 3-isopropylmalate/(R)-2-methylmalate dehydratase small subunit: leuD (FOC84_01740), leuD (FOC84_14030), leuD (FOC84_30015), FOC84_32325. Then: (2R,3S)-3-Isopropylmalate <=> 2-Isopropylmaleate + H2O (R04001, EC 4.2.1.33). Catalysed by 3-isopropylmalate/(R)-2-methylmalate dehydratase large subunit: leuC, FOC84_32330; 3-isopropylmalate/(R)-2-methylmalate dehydratase small subunit: leuD, FOC84_32325.
3) (2R,3S)-3-Isopropylmalate => 4-Methyl-2-oxopentanoate. (2R,3S)-3-Isopropylmalate + NAD+ <=> (2S)-2-Isopropyl-3-oxosuccinate + NADH + H+ (R04426, EC 1.1.1.85). Catalysed by 3-isopropylmalate dehydrogenase: leuB (FOC84_01735), FOC84_26090. Then: 4-Methyl-2-oxopentanoate + CO2 <=> (2S)-2-Isopropyl-3-oxosuccinate (R01652). Non-enzymatic.

[Ectoine biosynthesis, aspartate => ectoine (module M00033, complete in this genome)]
1) L-Aspartate => 4-Phospho-L-aspartate. ATP + L-Aspartate <=> ADP + 4-Phospho-L-aspartate (R00480, EC 2.7.2.4). Catalysed by aspartate kinase: FOC84_23140.
2) 4-Phospho-L-aspartate => L-Aspartate 4-semialdehyde. L-Aspartate 4-semialdehyde + Orthophosphate + NADP+ <=> 4-Phospho-L-aspartate + NADPH + H+ (R02291, EC 1.2.1.11). Catalysed by aspartate-semialdehyde dehydrogenase: asd (FOC84_01730).
3) L-Aspartate 4-semialdehyde => L-2,4-Diaminobutanoate. L-Glutamate + L-Aspartate 4-semialdehyde <=> 2-Oxoglutarate + L-2,4-Diaminobutanoate (R06977, EC 2.6.1.76). Catalysed by diaminobutyrate-2-oxoglutarate transaminase: ectB (FOC84_02200).
4) L-2,4-Diaminobutanoate => N(gamma)-Acetyldiaminobutyrate. L-2,4-Diaminobutanoate + Acetyl-CoA <=> N(gamma)-Acetyldiaminobutyrate + CoA (R06978, EC 2.3.1.178). Catalysed by L-2,4-diaminobutyric acid acetyltransferase: ectA (FOC84_02205).
5) N(gamma)-Acetyldiaminobutyrate => Ectoine. N(gamma)-Acetyldiaminobutyrate <=> H2O + Ectoine (R06979, EC 4.2.1.108). Catalysed by L-ectoine synthase: FOC84_02195, FOC84_12695.

[Isoleucine biosynthesis, pyruvate => 2-oxobutanoate (module M00535, partly present)]
1) Pyruvate => (R)-2-Methylmalate. Reaction R07399. No gene is listed for this step.
2) (R)-2-Methylmalate => 2-Methylmaleate. (R)-2-Methylmalate <=> 2-Methylmaleate + H2O (R03896, EC 4.2.1.35). Catalysed by 3-isopropylmalate/(R)-2-methylmalate dehydratase large subunit: leuC, FOC84_32330; 3-isopropylmalate/(R)-2-methylmalate dehydratase small subunit: leuD, FOC84_32325.
3) 2-Methylmaleate => D-erythro-3-Methylmalate. 2-Methylmaleate + H2O <=> D-erythro-3-Methylmalate (R03898, EC 4.2.1.35). Catalysed by 3-isopropylmalate/(R)-2-methylmalate dehydratase large subunit: leuC, FOC84_32330; 3-isopropylmalate/(R)-2-methylmalate dehydratase small subunit: leuD, FOC84_32325.
4) D-erythro-3-Methylmalate => 2-Oxobutanoate. 2-Oxobutanoate + CO2 + NADH + H+ <=> D-erythro-3-Methylmalate + NAD+ (R00994, EC 1.1.1.85). Catalysed by 3-isopropylmalate dehydrogenase: leuB, FOC84_26090.

[Further reactions]
* Links 2-Oxoglutarate + L-Phenylalanine and L-Glutamate + Phenylpyruvate. L-Phenylalanine + 2-Oxoglutarate <=> Phenylpyruvate + L-Glutamate (R00694, EC 2.6.1.1). Catalysed by aspartate aminotransferase: FOC84_18325.
* Links 2-Oxoglutarate + L-Tyrosine and L-Glutamate + 3-(4-Hydroxyphenyl)pyruvate. L-Tyrosine + 2-Oxoglutarate <=> 3-(4-Hydroxyphenyl)pyruvate + L-Glutamate (R00734, EC 2.6.1.1). Catalysed by aspartate aminotransferase: FOC84_18325.
* 2-Oxoglutarate => Succinyl-CoA. 2-Oxoglutarate + CoA + NAD+ <=> Succinyl-CoA + CO2 + NADH + H+ (R08549, EC 1.2.1.105). Catalysed by 2-oxoglutarate dehydrogenase E1 component: FOC84_04370; dihydrolipoyl dehydrogenase: lpdA (FOC84_04360), lpdA (FOC84_09795), FOC84_28405, lpdA (FOC84_32180), lpdA (FOC84_32630); 2-oxoglutarate dehydrogenase E2 component (dihydrolipoamide succinyltransferase): odhB (FOC84_04365).
* 2-Oxoadipate => Glutaryl-CoA. 2-Oxoadipate + CoA + NAD+ <=> Glutaryl-CoA + CO2 + NADH + H+ (R01933, EC 1.2.1.-). Catalysed by dihydrolipoyl dehydrogenase: lpdA, FOC84_28405; 2-oxoglutarate dehydrogenase E2 component (dihydrolipoamide succinyltransferase): odhB.
* 2-Oxoadipate <=> L-2-Aminoadipate. L-2-Aminoadipate + 2-Oxoglutarate <=> 2-Oxoadipate + L-Glutamate (R01939, EC 2.6.1.39). Catalysed by 2-aminoadipate transaminase: FOC84_13600, FOC84_14610.
* Pyruvate => Acetyl-CoA. Pyruvate + CoA + NAD+ <=> Acetyl-CoA + CO2 + NADH + H+ (R00209, EC 1.2.1.104). Catalysed by pyruvate dehydrogenase E1 component: aceE (FOC84_00925), mdeB (FOC84_04405), aceE (FOC84_29975), aceE (FOC84_32190); dihydrolipoyl dehydrogenase: lpdA, FOC84_28405; pyruvate dehydrogenase E2 component (dihydrolipoyllysine-residue acetyltransferase): FOC84_09790, aceF (FOC84_32185).
* 3-Methyl-2-oxobutanoic acid => 2-Methylpropanoyl-CoA. 3-Methyl-2-oxobutanoic acid + CoA + NAD+ <=> 2-Methylpropanoyl-CoA + CO2 + NADH + H+ (R01210, EC 1.2.1.25). Catalysed by 2-oxoisovalerate dehydrogenase E1 component subunit alpha: FOC84_32645; 2-oxoisovalerate dehydrogenase E1 component subunit beta: FOC84_32640; dihydrolipoyl dehydrogenase: lpdA, FOC84_28405; 2-oxoisovalerate dehydrogenase E2 component (dihydrolipoyl transacylase): FOC84_32635; 2-oxoisovalerate dehydrogenase E1 component: FOC84_05655, FOC84_09780.
* 2-Oxobutanoate <=> (S)-2-Aminobutanoate. (S)-2-Aminobutanoate + 2-Oxoglutarate <=> 2-Oxobutanoate + L-Glutamate (R10991, EC 2.6.1.42). Catalysed by branched-chain amino acid aminotransferase: FOC84_05050, FOC84_07340.
* (S)-3-Methyl-2-oxopentanoic acid => (S)-2-Methylbutanoyl-CoA. (S)-3-Methyl-2-oxopentanoic acid + CoA + NAD+ <=> (S)-2-Methylbutanoyl-CoA + CO2 + NADH + H+ (R03171, EC 1.2.1.25). Catalysed by 2-oxoisovalerate dehydrogenase E1 component subunit alpha: FOC84_32645; 2-oxoisovalerate dehydrogenase E1 component subunit beta: FOC84_32640; dihydrolipoyl dehydrogenase: lpdA, FOC84_28405; 2-oxoisovalerate dehydrogenase E2 component (dihydrolipoyl transacylase): FOC84_32635; 2-oxoisovalerate dehydrogenase E1 component: FOC84_05655, FOC84_09780.
* Oxaloacetate <=> L-Aspartate. L-Aspartate + 2-Oxoglutarate <=> Oxaloacetate + L-Glutamate (R00355, EC 2.6.1.1). Catalysed by aspartate aminotransferase: FOC84_18325.
* alpha-Isopropylmalate => (2R,3S)-3-Isopropylmalate. (2R,3S)-3-Isopropylmalate <=> alpha-Isopropylmalate (R10170, EC 4.2.1.33). Catalysed by 3-isopropylmalate/(R)-2-methylmalate dehydratase large subunit: leuC, FOC84_32330; 3-isopropylmalate/(R)-2-methylmalate dehydratase small subunit: leuD, FOC84_32325.
* (2R,3S)-3-Isopropylmalate => 4-Methyl-2-oxopentanoate. (2R,3S)-3-Isopropylmalate + NAD+ <=> 4-Methyl-2-oxopentanoate + CO2 + NADH + H+ (R10052, EC 1.1.1.85). Catalysed by 3-isopropylmalate dehydrogenase: leuB, FOC84_26090.
* 4-Methyl-2-oxopentanoate <=> L-Leucine. L-Leucine + 2-Oxoglutarate <=> 4-Methyl-2-oxopentanoate + L-Glutamate (R01090, EC 2.6.1.42). Catalysed by branched-chain amino acid aminotransferase: FOC84_05050, FOC84_07340.
* 4-Methyl-2-oxopentanoate => 3-Methylbutanoyl-CoA. 4-Methyl-2-oxopentanoate + CoA + NAD+ <=> 3-Methylbutanoyl-CoA + CO2 + NADH + H+ (R01651, EC 1.2.1.25). Catalysed by 2-oxoisovalerate dehydrogenase E1 component subunit alpha: FOC84_32645; 2-oxoisovalerate dehydrogenase E1 component subunit beta: FOC84_32640; dihydrolipoyl dehydrogenase: lpdA, FOC84_28405; 2-oxoisovalerate dehydrogenase E2 component (dihydrolipoyl transacylase): FOC84_32635; 2-oxoisovalerate dehydrogenase E1 component: FOC84_05655, FOC84_09780.
* L-Alanine <=> Pyruvate. L-Alanine + Glyoxylate <=> Pyruvate + Glycine (R00369, EC 2.6.1.44, 2.6.1.-). Catalysed by alanine-glyoxylate transaminase / serine-glyoxylate transaminase / serine-pyruvate transaminase: FOC84_27640; 2-aminoadipate transaminase: FOC84_13600, FOC84_14610.
* 2-(2'-Methylthio)ethylmalic acid <=> 3-(2'-Methylthio)ethylmalic acid (R08620, EC 4.2.1.170). Catalysed by 3-isopropylmalate/(R)-2-methylmalate dehydratase large subunit: leuC, FOC84_32330.
* Links 2-Oxo-5-methylthiopentanoic acid and Homomethionine. 2-Oxo-5-methylthiopentanoic acid + L-Amino acid <=> Homomethionine + 2-Oxo acid (R08622, EC 2.6.1.-). Catalysed by branched-chain amino acid aminotransferase: FOC84_05050, FOC84_07340.
* 2-(3'-Methylthio)propylmalic acid <=> 3-(3'-Methylthio)propylmalic acid (R08624, EC 4.2.1.170). Catalysed by 3-isopropylmalate/(R)-2-methylmalate dehydratase large subunit: leuC, FOC84_32330.
* Links 2-Oxo-6-methylthiohexanoic acid and Dihomomethionine. 2-Oxo-6-methylthiohexanoic acid + L-Amino acid <=> Dihomomethionine + 2-Oxo acid (R08626, EC 2.6.1.-). Catalysed by branched-chain amino acid aminotransferase: FOC84_05050, FOC84_07340.
* 2-(4'-Methylthio)butylmalic acid <=> 3-(4'-Methylthio)butylmalic acid (R08628, EC 4.2.1.170). Catalysed by 3-isopropylmalate/(R)-2-methylmalate dehydratase large subunit: leuC, FOC84_32330.
* 2-(5'-Methylthio)pentylmalic acid <=> 3-(5'-Methylthio)pentylmalic acid (R08634, EC 4.2.1.170). Catalysed by 3-isopropylmalate/(R)-2-methylmalate dehydratase large subunit: leuC, FOC84_32330.
* 2-(6'-Methylthio)hexylmalic acid <=> 3-(6'-Methylthio)hexylmalic acid (R08641, EC 4.2.1.170). Catalysed by 3-isopropylmalate/(R)-2-methylmalate dehydratase large subunit: leuC, FOC84_32330.
* 2-(7'-Methylthio)heptylmalic acid <=> 3-(7'-Methylthio)heptylmalic acid (R08645, EC 4.2.1.170). Catalysed by 3-isopropylmalate/(R)-2-methylmalate dehydratase large subunit: leuC, FOC84_32330.

[Modules complete in this genome]
* Valine/isoleucine biosynthesis, pyruvate => valine / 2-oxobutanoate => isoleucine (M00019)
* Ornithine biosynthesis, glutamate => ornithine (M00028)
* Ectoine biosynthesis, aspartate => ectoine (M00033)
* Citrate cycle, first carbon oxidation, oxaloacetate => 2-oxoglutarate (M00010)
* Citrate cycle, second carbon oxidation, 2-oxoglutarate => oxaloacetate (M00011)
* Leucine biosynthesis, 2-oxoisovalerate => 2-oxoisocaproate (M00432)
* Pyruvate oxidation, pyruvate => acetyl-CoA (M00307)
